Reactions with no subsystem in Thalassiosira pseudonana (part 6 of 7)
Subsystem of phaeogem Thalassiosira pseudonana, a genome-scale metabolic model of Thalassiosira pseudonana. It holds 1021 reactions and 2280 genes.

reaction | equation | compartment | EC | gene rule | PMID
aliphatic amidase | 2-hydroxyisobutyramide + H2O -> 2-hydroxy-2-methylpropanoate + ammonium | cytosol | - | (THAPS_23464) or (THAPSDRAFT_25861) or (THAPSDRAFT_22473) | -
fatty acid hydroxylase, cytochrome P450 | hydroxyacetone + dioxygen + a reduced [NADPH-hemoprotein reductase] -> methylglyoxal + 2 H2O + an oxidized [NADPH-hemoprotein reductase] | cytosol | - | (THAPSDRAFT_25944) or (THAPSDRAFT_4027 and THAPSDRAFT_bd518) or (THAPSDRAFT_4027 and THAPSDRAFT_bd518 and THAPSDRAFT_25944) or (THAPSDRAFT_32491) or (THAPSDRAFT_33926) or (THAPSDRAFT_1549) | -
glyoxalase III | methylglyoxal + H2O -> (R)-lactate + H+ | cytosol | - | (THAPS_6979) or (THAPSDRAFT_31785) or (THAPSDRAFT_37198) | -
RXN-17510 | methylglyoxal + dioxygen + H2O -> pyruvate + hydrogen peroxide + H+ | cytosol | - | THAPS_23345 | -
RXN-17631 | methylglyoxal + a [protein]-L-lysine -> an N6-(1-hydroxy-2-oxopropyl)-[protein]-L-lysine + H+ | cytosol | - | - | -
RXN-17632 | an N6-(1-hydroxy-2-oxopropyl)-[protein]-L-lysine + H2O -> a [protein]-L-lysine + (R)-lactate | cytosol | - | (THAPSDRAFT_31785) or (THAPSDRAFT_37198) or (THAPSDRAFT_934) | -
2.3.2.13-RXN | a [protein]-L-glutamine + a [protein]-L-lysine -> a protein with an N6-(γ-glutamyl)-L-lysine crosslink + ammonium | cytosol | - | THAPSDRAFT_1500 | -
RXN-19355 | an [E2 ubiquitin-conjugating enzyme]-S-ubiquitinyl-L-cysteine + a [protein]-L-lysine -> an [E2 ubiquitin-conjugating enzyme]-L-cysteine + a [protein]-N6-monoubiquitinyl-L-lysine + H+ | cytosol | - | (THAPS_23630) or (THAPSDRAFT_20824) or (THAPSDRAFT_8544) or (THAPSDRAFT_33851) or (THAPSDRAFT_22784) or (THAPSDRAFT_3486) | -
ubiquitin carboxyl terminal hydrolase | a [protein]-N6-monoubiquitinyl-L-lysine + H2O -> a [protein]-L-lysine + a [ubiquitin] C-terminal glycine | cytosol | - | (THAPSDRAFT_bd1193) or (THAPSDRAFT_269076) or (THAPSDRAFT_4481) or (THAPSDRAFT_21364) or (THAPSDRAFT_15123) or (THAPSDRAFT_22498) or (THAPSDRAFT_268740 and THAPSDRAFT_8258 and THAPSDRAFT_8274 and THAPSDRAFT_262088) or (THAPSDRAFT_41122) or (THAPSDRAFT_20719) or (THAPSDRAFT_268144) or (THAPSDRAFT_7936) or (THAPSDRAFT_4243) or (THAPSDRAFT_37366) or (THAPSDRAFT_22897) or (THAPSDRAFT_23731) or (THAPSDRAFT_5036) or (THAPSDRAFT_26398) or (THAPSDRAFT_24035) or (THAPSDRAFT_38225) or (THAPSDRAFT_972) or (THAPSDRAFT_4253) or (THAPSDRAFT_264466) or (THAPSDRAFT_33725) or (THAPSDRAFT_24235) or (THAPSDRAFT_9910) or (THAPSDRAFT_21460) or (THAPSDRAFT_39802) or (THAPSDRAFT_263931) or (THAPSDRAFT_35956 and THAPS_16405 and THAPSDRAFT_264809) or (THAPS_23645) or (THAPS_25363) or (THAPSDRAFT_16926) or (THAPSDRAFT_24197) or (THAPSDRAFT_268896) or (THAPSDRAFT_11744) or (THAPSDRAFT_10006) or (THAPSDRAFT_263931 and THAPSDRAFT_17704) or (THAPSDRAFT_22302 and THAPSDRAFT_3629) or (THAPS_263315) or (THAPSDRAFT_33995) or (THAPSDRAFT_37158) or (THAPSDRAFT_21680) or (THAPSDRAFT_885) or (THAPSDRAFT_24241) or (THAPSDRAFT_269666) or (THAPSDRAFT_23994) or (THAPSDRAFT_25142) or (THAPSDRAFT_12152) | -
RXN-17630 | H2O + an Nω-(1-hydroxy-2-oxopropyl)-[protein]-L-arginine -> a [protein]-L-arginine + (R)-lactate + H+ | cytosol | - | (THAPSDRAFT_31785) or (THAPSDRAFT_37198) or (THAPSDRAFT_934) | -
ADP-ribosyltransferase | a [protein]-L-arginine + NAD+ -> a protein-Nω-(ADP-D-ribosyl)-L-arginine + nicotinamide + H+ | cytosol | - | THAPS_264494 and THAPSDRAFT_269475 | -
NAD+:poly(adenosine diphosphate D-ribose)ADP-D-ribosyltransferase | an ADP-D-ribosyl acceptor + NAD+ <-> an ADP-D-ribosyl acceptor + nicotinamide + H+ | cytosol | - | (THAPSDRAFT_24614) or (THAPSDRAFT_37258) or (THAPSDRAFT_33995) or (THAPS_264494 and THAPSDRAFT_269475) or (THAPS_35693) or (THAPSDRAFT_263428) | -
S-Adenosyl-L-methionine:nicotinamide N-methyltransferase | S-adenosyl-L-methionine + nicotinamide -> S-adenosyl-L-homocysteine + 1-methylnicotinamide | cytosol | - | (THAPSDRAFT_20718 and THAPSDRAFT_11112 and THAPS_10965) or (THAPSDRAFT_2415) or (THAPSDRAFT_8776) or (THAPSDRAFT_21227) | -
RXN-17120 | 2 S-adenosyl-L-methionine + a [protein]-L-arginine -> 2 S-adenosyl-L-homocysteine + a [protein]-Nω,N'ω-dimethyl-L-arginine + 2 H+ | cytosol | - | (THAPSDRAFT_25810) or (THAPSDRAFT_39255) or (THAPSDRAFT_24429) or (THAPSDRAFT_32108) or (THAPSDRAFT_6534) or (THAPSDRAFT_4463) or (THAPSDRAFT_24152) or (THAPSDRAFT_261719 and THAPSDRAFT_2039) | -
RXN-17121 | 2 S-adenosyl-L-methionine + a [protein]-L-arginine -> 2 S-adenosyl-L-homocysteine + a [protein]-Nω,Nω-dimethyl-L-arginine + 2 H+ | cytosol | - | (THAPSDRAFT_25810) or (THAPSDRAFT_28185) or (THAPSDRAFT_39255) or (THAPSDRAFT_3690) or (THAPSDRAFT_bd1709) or (THAPSDRAFT_24152) or (THAPSDRAFT_bd1828) or (THAPSDRAFT_4463) | -
RXN-17678 | a (2R,3R)-dihydroflavonol + NADPH + H+ -> a (2R,3S,4S)-leucoanthocyanidin + NADP+ | cytosol | - | THAPSDRAFT_8349 | -
RXN-17700 | a 6-sulfo-α-D-quinovosyl diacylglycerol + H2O -> 6-sulfo-α-D-quinovose + a 1,2-diglyceride | cytosol | - | THAPSDRAFT_37127 | -
RXN-17754 | melibionate + H2O -> α-D-galactopyranose + D-gluconate | cytosol | - | THAPSDRAFT_261491 | -
RXN-17830 | p-nitrophenyl-α-D-galactopyranoside + H2O -> Galactose + 4-nitrophenol + H+ | cytosol | - | (THAPSDRAFT_31661) or (THAPSDRAFT_261491) | -
RXN-17912 | a [DNA]-(3')-diphospho-(5')-guanosine + H2O -> GMP + 2 H+ + a [DNA]-nucleotide-3'-phosphate | cytosol | - | THAPSDRAFT_7423 | -
RXN-17913 | an adenosine-5'-diphospho-5'-[DNA] + H2O -> AMP + a 5'-phospho-[DNA] + 2 H+ | cytosol | - | THAPSDRAFT_7423 | -
RXN-17914 | an adenosine-5'-diphospho-5'-(ribonucleotide)-[DNA] + H2O -> AMP + a 5'-phospho-(ribonucleotide)-[DNA] + 2 H+ | cytosol | - | THAPSDRAFT_7423 | -
RXN-17915 | guaosine-5'-diphospho-5'-[DNA] + H2O -> GMP + a 5'-phospho-[DNA] + 2 H+ | cytosol | - | THAPSDRAFT_7423 | -
RXN-17997 | diphosphate + ADP-D-ribose -> ATP + D-ribose 5-phosphate + H+ | cytosol | - | THAPSDRAFT_262610 | -
RXN-18031 | carbonic acid <-> hydrogencarbonate + H+ | cytosol | - | - | -
carbamate kinase | ammonium + hydrogencarbonate + ATP <-> carbamoyl phosphate + ADP + H2O + H+ | cytosol | - | (THAPSDRAFT_3057) or (THAPSDRAFT_3057 and THAPSDRAFT_34097) | -
Carbamoyl-phosphate:putrescine carbamoyltransferase | putrescine + carbamoyl phosphate <-> H+ + phosphate + N-carbamoylputrescine | cytosol | - | THAPSDRAFT_997 | -
RXN-15284 | H2O + carbamoyl phosphate + tobramycin + ATP -> nebramycin 5' + AMP + diphosphate + phosphate + H+ | cytosol | - | THAPSDRAFT_260923 | -
RXN-15285 | carbamoyl phosphate + kanamycin A + ATP + H2O -> 6''-O-carbamoylkanamycin A + AMP + diphosphate + phosphate + H+ | cytosol | - | THAPSDRAFT_260923 | -
RXN-15287 | carbamoyl phosphate + kanamycin B + ATP + H2O -> 6''-O-carbamoylkanamycin B + AMP + diphosphate + phosphate + H+ | cytosol | - | THAPSDRAFT_260923 | -
RXN-17753 | carbamoyl phosphate -> cyanate + phosphate + H+ | cytosol | - | - | -
cyanate lyase | cyanate + hydrogencarbonate + 3 H+ -> ammonium + 2 CO2 | cytosol | - | THAPS_264532 | -
RXN-18032 | hydrogencarbonate <-> carbonate + H+ | cytosol | - | - | -
rxn07456 | 2 ATP + hydrogencarbonate + ammonia -> 2 ADP + phosphate + carbamoyl phosphate + H+ | cytosol | - | (THAPSDRAFT_40323) or (THAPSDRAFT_24248) or (THAPSDRAFT_34595) | -
cystathionine beta-lyase | L-djenkolate + H2O -> S-(sulfanylmethyl)-L-cysteine + pyruvate + ammonium | cytosol | - | (THAPSDRAFT_460) or (THAPSDRAFT_269520) or (THAPSDRAFT_27811) or (THAPSDRAFT_11341) or (THAPSDRAFT_11993) or (THAPSDRAFT_9830) | -
nitrilase | 2 H2O + 3-phenylpropionitrile -> 3-phenylpropanoate + ammonium | cytosol | - | THAPSDRAFT_28148 | -
UDP-galactose:N-acetylgalactosamine-alpha-R beta 1,3-galactosyltransferase | UDP-α-D-galactose + an N-acetyl-α-D-galactosaminide -> a type 3 histo-blood group antigen precursor disaccharide + UDP + H+ | cytosol | - | (THAPSDRAFT_4660) or (THAPSDRAFT_261140) or (THAPSDRAFT_269773 and THAPSDRAFT_262287) or (THAPSDRAFT_5034) or (THAPSDRAFT_25172 and THAPSDRAFT_10487) | -
CMP-N-acetylneuraminate:glycano-1,3-(N-acetyl-alpha-D-galactosaminyl)-glycoprotein alpha-2,6-N-acetylneuraminyltransferase | CMP-N-acetyl-β-neuraminate + a type 3 histo-blood group antigen precursor disaccharide -> an N-acetyl-α-neuraminyl-(2->3)-β-D-galactosyl-(1->3)-N-acetyl-α-D-galactosaminyl-R + CMP + H+ | cytosol | - | THAPSDRAFT_263371 | -
RXN-18357 | a folate + NADPH + H+ -> a 7,8-dihydrofolate + NADP+ | cytosol | - | (THAPSDRAFT_264339 and THAPSDRAFT_4774) or (THAPSDRAFT_261857) or (THAPS_13647) or (THAPSDRAFT_42457) | -
carnitine acetyl transferase | propanoyl-CoA + L-carnitine -> O-propanoyl-L-carnitine + CoA | cytosol | - | (THAPSDRAFT_31762) or (THAPSDRAFT_13065) or (THAPSDRAFT_31362) | -
carnitine acetyl transferase | butanoyl-CoA + L-carnitine -> O-butanoyl-L-carnitine + CoA | cytosol | - | (THAPSDRAFT_13065) or (THAPSDRAFT_31762) or (THAPSDRAFT_31362) | -
RXN-18369 | hexanoyl-CoA + L-carnitine -> O-hexanoyl-L-carnitine + CoA | cytosol | - | THAPSDRAFT_261982 | -
RXN-18370 | myristoyl-CoA + L-carnitine <-> O-myristoyl-L-carnitine + CoA | cytosol | - | (THAPSDRAFT_2157) or (THAPSDRAFT_2092) | -
RXN-18371 | decanoyl-CoA + L-carnitine <-> O-decanoyl-L-carnitine + CoA | cytosol | - | (THAPSDRAFT_2157) or (THAPSDRAFT_2092) | -
RXN-18372 | stearoyl-CoA + L-carnitine <-> O-stearoyl-L-carnitine + CoA | cytosol | - | (THAPSDRAFT_2157) or (THAPSDRAFT_2092) | -
RXN-18373 | lauroyl-CoA + L-carnitine <-> O-lauroyl-L-carnitine + CoA | cytosol | - | (THAPSDRAFT_2157) or (THAPSDRAFT_2092) | -
RXN-18435 | a 7,8-dihydro-8-oxoguanine in DNA + H2O -> 7,8-dihydro-8-oxoguanine + a 5'-phospho-[DNA] + a [DNA]-nucleotide-3'-phosphate + 4-oxo-2-pentenal + 2 H+ | cytosol | - | (THAPSDRAFT_28049) or (THAPSDRAFT_24744) or (THAPS_17262) or (THAPSDRAFT_18104) | -
riboflavin kinase/FAD synthetase | roseoflavin + ATP -> roseoflavin 5'-phosphate + ADP + H+ | cytosol | - | (THAPSDRAFT_24082) or (THAPSDRAFT_5175) or (THAPSDRAFT_269490) | -
riboflavin kinase/FAD synthetase | roseoflavin 5'-phosphate + ATP + H+ -> roseoflavin adenine dinucleotide + diphosphate | cytosol | - | (THAPSDRAFT_31599) or (THAPSDRAFT_269490) or (THAPSDRAFT_5175) | -
5-keto-D-fructose reductase (NADP+) | N-Acetyl-D-glucosamine + ATP -> N-acetyl-α-D-glucosamine 1-phosphate + ADP + H+ | cytosol | - | THAPSDRAFT_5323 | -
mannosyl-oligosaccharide alpha-mannosidase | Man8(GlcNAc)2-[protein] (isomer 8A1,2,3B1,3) + 3 H2O -> Man5(GlcNAc)2-[protein] (isomer 5A1,2) + 3 β-D-mannopyranose | cytosol | - | (THAPSDRAFT_43076) or (THAPSDRAFT_24568 and THAPSDRAFT_22150) or (THAPSDRAFT_268640 and THAPSDRAFT_40232 and THAPSDRAFT_34968) or (THAPSDRAFT_262862) or (THAPSDRAFT_30950) or (THAPSDRAFT_34629) or (THAPSDRAFT_10146) | -
mannosyl-oligosaccharide alpha-mannosidase | Man9GlcNAc2-[protein] (isomer 9A1,2,3B1,2,3) + 4 H2O -> Man5(GlcNAc)2-[protein] (isomer 5A1,2) + 4 β-D-mannopyranose | cytosol | - | (THAPSDRAFT_24568 and THAPSDRAFT_22150) or (THAPSDRAFT_268640 and THAPSDRAFT_40232 and THAPSDRAFT_34968) or (THAPSDRAFT_262862) or (THAPSDRAFT_43076) or (THAPSDRAFT_30950) or (THAPSDRAFT_10146) or (THAPSDRAFT_34629) | -
RXN-18912 | Man9GlcNAc2-[protein] (isomer 9A1,2,3B1,2,3) + H2O -> α-D-Man-(1→2)-α-D-Man-(1→2)-α-D-Man-(1→3)-[α-D-Man-(1→2)-α-D-Man-(1→3)-[α-D-Man-(1→2)-α-D-Man-(1→6)]-α-D-Man-(1→6)]-β-D-Man-(1→4)-β-D-GlcNAc-(1→4)-α-D-glucosaminylamine + a [protein]-L-aspartate | cytosol | - | (THAPSDRAFT_23857) or (THAPSDRAFT_24936) or (THAPS_35410) or (THAPSDRAFT_270230) or (THAPSDRAFT_23147 and THAPSDRAFT_940) | -
cytosolic alpha-mannosidase | α-D-Man-(1→2)-α-D-Man-(1→2)-α-D-Man-(1→3)-[α-D-Man-(1→2)-α-D-Man-(1→3)-[α-D-Man-(1→2)-α-D-Man-(1→6)]-α-D-Man-(1→6)]-β-D-Man-(1→4)-β-D-GlcNAc-(1→4)-α-D-glucosaminylamine + 8 H2O -> β-1,4-D-mannopyranosyl-β-1,4-N-acetyl-D-glucosaminyl-β-1,4-N-acetyl-D-glucosaminylamine + 8 α-D-mannopyranose | cytosol | - | THAPS_263310 | -
RXN-18915 | GDP-α-D-mannose + Man9GlcNAc2-[protein] (isomer 9A1,2,3,4B1,3) -> a [protein]-L-asparagine-[(mannosyl)10(N-acetylglucosaminyl)2] (isomer 8A1,2,3,4B1,2,4) + GDP + H+ | cytosol | - | (THAPS_263193) or (THAPSDRAFT_262459) | -
RXN-18932 | an S-prenyl-L-cysteine + dioxygen + H2O -> a polyprenal + hydrogen peroxide + L-cysteine | cytosol | - | THAPSDRAFT_5586 | -
RXN-18935 | 2-arachidonoylglycerol + H2O -> glycerol + arachidonate + H+ | cytosol | - | (THAPS_269961) or (THAPSDRAFT_10314) or (THAPSDRAFT_8472) | -
RXN-18998 | L-glutamine + ATP + H2O -> N5-phospho-L-glutamine + AMP + phosphate + 2 H+ | cytosol | - | THAPSDRAFT_5500 | -
RXN-19236 | a [protein]-L-glutamine + serotonin -> ammonium + a [protein] N6-[(5-hydroxy-1H-indol-3-yl)ethyl]-L-glutamine | cytosol | - | THAPSDRAFT_1500 | -
RXN-19239 | a thymine-thymine (6-4) photoproduct in DNA + hν -> two adjacent thymidines in DNA | cytosol | - | THAPSDRAFT_262946 | -
RXN-19240 | a thymine-cytidine (6-4) photoproduct in DNA + hν -> adjacent thymidine-2'-deoxycytidine in DNA | cytosol | - | THAPSDRAFT_262946 | -
RXN-19241 | a cytosine-cytosine (6-4) photoproduct in DNA + hν -> two adjacent 2'-deoxycytidines in DNA | cytosol | - | THAPSDRAFT_262946 | -
phospholipase | a 1-lysophosphatidylethanolamine + H2O -> a carboxylate + sn-glycero-3-phosphoethanolamine + H+ | cytosol | - | (THAPSDRAFT_5574) or (THAPSDRAFT_2537) or (THAPSDRAFT_2521) or (THAPSDRAFT_24883) or (THAPSDRAFT_bd168 and THAPSDRAFT_6090 and THAPSDRAFT_34746 and THAPSDRAFT_18091 and THAPSDRAFT_262807) | -
phospholipase | a 2-lysophosphatidylethanolamine + H2O -> a carboxylate + sn-glycero-3-phosphoethanolamine + H+ | cytosol | - | (THAPSDRAFT_5574) or (THAPSDRAFT_2537) or (THAPSDRAFT_2521) or (THAPSDRAFT_24883) or (THAPSDRAFT_bd168 and THAPSDRAFT_6090 and THAPSDRAFT_34746 and THAPSDRAFT_18091 and THAPSDRAFT_262807) | -
RXN-19335 | 2 ATP + 2 cob(II)alamin + a [reduced flavoprotein] -> 2 adenosylcobalamin + 2 triphosphate + an [oxidized flavoprotein] + 2 H+ | cytosol | - | THAPS_263198 | -
RXN-19339 | 2 ATP + 2 cob(II)yrinate a,c-diamide + a [reduced flavoprotein] -> 2 adenosyl-cob(III)yrinate a,c-diamide + 2 triphosphate + an [oxidized flavoprotein] + 2 H+ | cytosol | - | THAPS_263198 | -
RXN-19368 | 2 ATP + 2 cob(II)alamin-[CblC-CblD complex] + a [reduced flavoprotein] + 2 an apo-["base-off/His-on" B12-enzyme] -> 2 a holo-["base-off/His-on" B12-enzyme] + 2 triphosphate + an [oxidized flavoprotein] + 2 a [cyanocobalamin reductase CblC] + 2 a [cobalamin trafficking protein CblD] | cytosol | - | THAPS_263198 | -
RXN-19369 | 2 ATP + 2 cob(II)alamin-[CblC-CblD complex] + a [reduced flavoprotein] + 2 an apo-methylmalonyl-CoA mutase -> 2 triphosphate + 2 adenosylcobalamin-[methylmalonyl-CoA mutase] + an [oxidized flavoprotein] + 2 a [cyanocobalamin reductase CblC] + 2 a [cobalamin trafficking protein CblD] | cytosol | - | THAPS_263198 | -
RXN-19391 | amphetamine + dioxygen + NADPH -> N-(1-phenylpropan-2-yl)hydroxylamine + H2O + NADP+ | cytosol | - | (THAPSDRAFT_10396) or (THAPSDRAFT_7817) | -
RXN-19392 | N-(1-phenylpropan-2-yl)hydroxylamine + dioxygen + NADPH + H+ -> (E)-N-(1-phenylpropan-2-ylidene)hydroxylamine + 2 H2O + NADP+ | cytosol | - | (THAPSDRAFT_7817) or (THAPSDRAFT_10396) | -
RXN-19393 | methamphetamine + dioxygen + NADPH -> N-methyl-N-[(2S)-1-phenylpropan-2-yl]hydroxylamine + H2O + NADP+ | cytosol | - | (THAPSDRAFT_7817) or (THAPSDRAFT_10396) | -
RXN-19394 | N-methyl-N-[(2S)-1-phenylpropan-2-yl]hydroxylamine + dioxygen + NADPH + H+ -> (Z)-methyl(oxido)(1-phenylpropan-2-ylidene)azanium + 2 H2O + NADP+ | cytosol | - | (THAPSDRAFT_7817) or (THAPSDRAFT_10396) | -
RXN-19504 | cyclic ADP-ribose + H2O -> 1-(5-phospho-β-D-ribosyl)-AMP + 3 H+ | cytosol | - | THAPSDRAFT_16656 | -
cystathionine beta-lyase | felinine + H2O -> 3-methyl-3-sulfanylbutan-1-ol + pyruvate + ammonium | cytosol | - | (THAPSDRAFT_460) or (THAPSDRAFT_269520) or (THAPSDRAFT_27811) or (THAPSDRAFT_11341) or (THAPSDRAFT_11993) or (THAPSDRAFT_9830) | -
cystathionine beta-lyase | S-(1-hydroxyhexan-3-yl)-L-cysteine + H2O -> pyruvate + ammonium + 3-sulfanylhexan-1-ol | cytosol | - | (THAPSDRAFT_460) or (THAPSDRAFT_11993) or (THAPSDRAFT_11341) or (THAPSDRAFT_269520) or (THAPSDRAFT_27811) or (THAPSDRAFT_9830) | -
cystathionine beta-lyase | S-(4-hydroxy-3-methylbutan-2-yl)-L-cysteine + H2O -> 2-methyl-3-sulfanylbutan-1-ol + pyruvate + ammonium | cytosol | - | (THAPSDRAFT_460) or (THAPSDRAFT_269520) or (THAPSDRAFT_27811) or (THAPSDRAFT_11341) or (THAPSDRAFT_11993) or (THAPSDRAFT_9830) | -
cystathionine beta-lyase | S-(5-hydroxypentan-3-yl)-L-cysteine + H2O -> 3-sulfanylpentan-1-ol + pyruvate + ammonium | cytosol | - | (THAPSDRAFT_460) or (THAPSDRAFT_269520) or (THAPSDRAFT_27811) or (THAPSDRAFT_11341) or (THAPSDRAFT_11993) or (THAPSDRAFT_9830) | -
cystathionine beta-lyase | S-(4-hydroxy-2-methylpentan-2-yl)-L-cysteine + H2O -> 4-methyl-4-sulfanylpentan-2-ol + ammonium + pyruvate | cytosol | - | (THAPSDRAFT_460) or (THAPSDRAFT_11993) or (THAPSDRAFT_11341) or (THAPSDRAFT_269520) or (THAPSDRAFT_27811) or (THAPSDRAFT_9830) | -
cystathionine beta-lyase | S-(4-oxo-2-methylpentan-2-yl)-L-cysteine + H2O -> pyruvate + ammonium + 4-methyl-4-sulfanylpentan-2-one | cytosol | - | (THAPSDRAFT_460) or (THAPSDRAFT_269520) or (THAPSDRAFT_27811) or (THAPSDRAFT_11341) or (THAPSDRAFT_11993) or (THAPSDRAFT_9830) | -
cystathionine beta-lyase | S-benzyl-L-cysteine + H2O -> benzyl thiol + pyruvate + ammonium | cytosol | - | (THAPSDRAFT_460) or (THAPSDRAFT_269520) or (THAPSDRAFT_27811) or (THAPSDRAFT_11341) or (THAPSDRAFT_11993) or (THAPSDRAFT_9830) | -
cystathionine beta-lyase | S-ethyl-L-cysteine + H2O -> ethanethiol + pyruvate + ammonium | cytosol | - | (THAPSDRAFT_460) or (THAPSDRAFT_11993) or (THAPSDRAFT_11341) or (THAPSDRAFT_269520) or (THAPSDRAFT_27811) or (THAPSDRAFT_9830) | -
cystathionine beta-lyase | S-fenclorimyl-L-cysteine + H2O -> ammonium + pyruvate + 6-chloro-2-phenyl-4-sulfanylpyrimidine | cytosol | - | (THAPSDRAFT_11341) or (THAPSDRAFT_460) or (THAPSDRAFT_269520) or (THAPSDRAFT_27811) or (THAPSDRAFT_11993) or (THAPSDRAFT_9830) | -
glutathione s-transferase | 2,2-dichloroacetate + H2O -> glyoxylate + 2 chloride + 2 H+ | cytosol | - | (THAPSDRAFT_656) or (THAPSDRAFT_1754) or (THAPSDRAFT_24965) or (THAPSDRAFT_5852 and THAPSDRAFT_1051) or (THAPSDRAFT_37607) or (THAPSDRAFT_19639) or (THAPSDRAFT_261387) or (THAPSDRAFT_268773) or (THAPSDRAFT_19662) or (THAPS_23356) or (THAPSDRAFT_264365) or (THAPSDRAFT_3149 and THAPSDRAFT_bd1837) or (THAPSDRAFT_8861) or (THAPSDRAFT_268449) or (THAPSDRAFT_4755) or (THAPSDRAFT_38449) or (THAPSDRAFT_269866) or (THAPSDRAFT_bd718) or (THAPSDRAFT_26191) or (THAPSDRAFT_270295 and THAPSDRAFT_270291) or (THAPSDRAFT_23834 and THAPSDRAFT_20404 and THAPSDRAFT_1696) or (THAPSDRAFT_264121) or (THAPSDRAFT_31751) or (THAPSDRAFT_2569) or (THAPSDRAFT_33717) or (THAPSDRAFT_261582) or (THAPSDRAFT_263562) | -
RXN-19726 | a glycyl-[tRNAAla] + H2O -> glycine + a tRNAAla + H+ | cytosol | - | THAPSDRAFT_10129 | -
RXN-19727 | a D-tyrosyl-[tRNATyr] + H2O -> D-tyrosine + a tRNATyr + H+ | cytosol | - | THAPSDRAFT_10129 | -
RXN-19728 | H2O + a D-aspartyl-[tRNAasp] -> tRNAasp + H+ + D-aspartate | cytosol | - | THAPSDRAFT_10129 | -
RXN-19729 | a D-tryptophanyl-[tRNATrp] + H2O -> H+ + D-tryptophan + a tRNATrp | cytosol | - | THAPSDRAFT_10129 | -
NAD dependent malic enzyme | (S)-malate + NAD+ -> pyruvate + CO2 + NADH | cytosol | - | THAPSDRAFT_34030 | -
RXN-19765 | p-nitrophenyl-β-D-galactoside + H2O -> 4-nitrophenol + Galactose + H+ | cytosol | - | (THAPSDRAFT_263381) or (THAPSDRAFT_41117) | -
fructokinase | ATP + D-sedoheptulose -> ADP + D-sedoheptulose 1-phosphate + H+ | cytosol | - | (THAPSDRAFT_263374) or (THAPSDRAFT_263566) or (THAPSDRAFT_16304) | -
RXN-19940 | a [peptide] with a C-terminal L-lysine + H2O -> a peptide + L-lysine | cytosol | - | (THAPSDRAFT_41521 and THAPS_41463) or (THAPSDRAFT_25447) or (THAPSDRAFT_31921) or (THAPSDRAFT_22991) or (THAPSDRAFT_261024) or (THAPSDRAFT_261384) | -
RAB geranylgeranyl transferase | 2 geranylgeranyl diphosphate + a protein that ends with an XXCC sequence -> 2 diphosphate + a geranylgeranylated protein that ends with a XXCC sequence | cytosol | - | (THAPSDRAFT_262762) or (THAPSDRAFT_268577) or (THAPSDRAFT_268859) or (THAPSDRAFT_41636) or (THAPSDRAFT_42828) | -
RAB geranylgeranyl transferase | 2 geranylgeranyl diphosphate + a protein that ends with an XCXC sequence -> a geranylgeranylated protein that ends with a XCXC sequence + 2 diphosphate | cytosol | - | (THAPSDRAFT_262762) or (THAPSDRAFT_268577) or (THAPSDRAFT_268859) or (THAPSDRAFT_41636) or (THAPSDRAFT_42828) | -
RAB geranylgeranyl transferase | 2 geranylgeranyl diphosphate + a protein that ends with an CCXX sequence -> a geranylgeranylated protein that ends with a CCXX sequence + 2 diphosphate | cytosol | - | (THAPSDRAFT_262762) or (THAPSDRAFT_268577) or (THAPSDRAFT_268859) or (THAPSDRAFT_41636) or (THAPSDRAFT_42828) | -
RXN-20069 | succinamate + H2O -> succinate + ammonium | cytosol | - | (THAPSDRAFT_24614) or (THAPSDRAFT_28148) or (THAPSDRAFT_27101) | -
RXN-20148 | 2 superoxide [extracellular] + a ubiquinone [cytosol] + 2 H+ [cytosol] -> 2 dioxygen [extracellular] + a ubiquinol [cytosol] | several | - | (THAPSDRAFT_9405) or (THAPSDRAFT_5832) | -
3-ketoacyl-coa thiolase | a 3-oxoacyl-CoA + CoA -> an acyl-CoA + acetyl-CoA | cytosol | - | (THAPSDRAFT_36742) or (THAPSDRAFT_34809) or (THAPSDRAFT_3627) or (THAPSDRAFT_26365) or (THAPSDRAFT_28651) | -
arylsulfatase | 4-nitrocatecholsulfate + H2O -> 4-nitrocatechol + sulfate + H+ | cytosol | - | THAPSDRAFT_38351 | -
RXN-20368 | myristoyl-CoA + sphinganine -> N-(myristoyl)-sphinganine + CoA + H+ | cytosol | - | THAPSDRAFT_11806 and THAPSDRAFT_25733 | -
RXN-20459 | S-adenosyl-L-methionine <-> (R)-S-adenosyl-L-methionine | cytosol | - | - | -
RXN-20505 | a 3-dehydrosphinganine + NADPH + H+ -> a sphinganine + NADP+ | cytosol | - | THAPSDRAFT_3928 | -
RXN-20515 | an N-stearoyl-phosphatidylethanolamine + H2O -> stearoyl ethanolamide + a phosphatidate + H+ | cytosol | - | (THAPS_38071) or (THAPSDRAFT_260875) | -
RXN-20517 | an N-oleoyl-phosphatidylethanolamine + H2O -> oleoyl ethanolamide + a phosphatidate + H+ | cytosol | - | (THAPS_38071) or (THAPSDRAFT_260875) | -
RXN-20518 | an N-linoleoyl-phosphatidylethanolamine + H2O -> linoleoyl ethanolamide + a phosphatidate + H+ | cytosol | - | (THAPS_38071) or (THAPSDRAFT_260875) | -
RXN-20533 | an 1-acyl-2-arachidonoyl-sn-glycerol + CDP-choline -> a 1-acyl-2-arachidonoyl-phosphatidylcholine + CMP + H+ | cytosol | - | (THAPSDRAFT_14364) or (THAPSDRAFT_19058) or (THAPSDRAFT_6504) or (THAPS_6716) or (THAPSDRAFT_19058 and THAPSDRAFT_14364) | -
RXN-20531 | a 1-acyl-2-arachidonoyl-phosphatidylcholine + H2O -> a 1-acyl-2-arachidonoyl-sn-glycerol 3-phosphate + choline + H+ | cytosol | - | (THAPSDRAFT_261844) or (THAPS_38071) or (THAPSDRAFT_24671) or (THAPSDRAFT_260875) | -
phosphatidate cytidylyltransferase | CTP + a 1-acyl-2-arachidonoyl-sn-glycerol 3-phosphate + H+ -> a CDP-1-acyl-2-arachidonoyl-glycerol + diphosphate | cytosol | - | (THAPSDRAFT_19058) or (THAPSDRAFT_14364) or (THAPSDRAFT_42226) or (THAPSDRAFT_30747) or (THAPSDRAFT_263499) or (THAPSDRAFT_19058 and THAPSDRAFT_14364) or (THAPSDRAFT_30747 and THAPSDRAFT_263499) or (THAPSDRAFT_22177) | -
PIP2 phosphodiesterase | 1-stearoyl-2-arachidonoyl-sn-glycero-3-phospho-1D-myo-inositol 4,5-biphosphate + H2O -> 1-stearoyl-2-arachidonoyl-sn-glycerol + D-myo-inositol (1,4,5)-trisphosphate + H+ | cytosol | - | (THAPSDRAFT_261572) or (THAPSDRAFT_262104) or (THAPSDRAFT_37970) | -
RXN-20549 | a 2-lyso-(N-acyl)ethanolamine plasmalogen + H2O -> a 1-O-(alk-1-enyl)-sn-3-phosphoglycerol + an N-acylethanolamine + H+ | cytosol | - | THAPSDRAFT_37124 | -
RXN-20550 | an N-(acyl)ethanolamine plasmalogen + H2O -> a 2-acyl-1-Z-alk-1-enyl-sn-glycerol 3-phosphoate + an N-acylethanolamine + H+ | cytosol | - | (THAPS_38071) or (THAPSDRAFT_260875) | -
RXN-20557 | an sn-glycero-3-phospho-N-(acyl)ethanolamine + H2O -> an N-acylethanolamine + sn-glycerol 3-phosphate + H+ | cytosol | - | (THAPSDRAFT_11637) or (THAPSDRAFT_23858) or (THAPSDRAFT_bd906 and THAPSDRAFT_6442 and THAPSDRAFT_9277 and THAPSDRAFT_bd1756 and THAPSDRAFT_10749 and THAPSDRAFT_6511 and THAPSDRAFT_8092 and THAPSDRAFT_24978 and THAPSDRAFT_11641 and THAPSDRAFT_9653 and THAPSDRAFT_23247 and THAPSDRAFT_4050 and THAPSDRAFT_24091 and THAPSDRAFT_24057 and THAPSDRAFT_24918 and THAPSDRAFT_264804 and THAPSDRAFT_4047 and THAPS_10938 and THAPSDRAFT_6591 and THAPSDRAFT_2066 and THAPSDRAFT_8614 and THAPSDRAFT_bd1879 and THAPSDRAFT_21414 and THAPSDRAFT_21589 and THAPSDRAFT_24017 and THAPSDRAFT_269452 and THAPSDRAFT_869 and THAPSDRAFT_5370) | -
RXN-20616 | 3 S-adenosyl-L-methionine + a [histone H3]-L-lysine-4 -> 3 S-adenosyl-L-homocysteine + 3 H+ + a [histone H3] N6,N6,N6-trimethyl-L-lysine-4 | cytosol | - | (THAPSDRAFT_264323) or (THAPSDRAFT_14655) or (THAPSDRAFT_23725) or (THAPSDRAFT_263816) or (THAPS_7322) or (THAPSDRAFT_18662 and THAPSDRAFT_18076) or (THAPSDRAFT_6383) or (THAPSDRAFT_261387) or (THAPS_263284) or (THAPSDRAFT_15638) or (THAPSDRAFT_bd1869) or (THAPSDRAFT_bd721) or (THAPS_35531 and THAPSDRAFT_35182) or (THAPSDRAFT_8778) or (THAPSDRAFT_269843) or (THAPSDRAFT_261876) or (THAPSDRAFT_11106) or (THAPS_263284 and THAPSDRAFT_6595) or (THAPSDRAFT_6253) or (THAPS_35510) or (THAPSDRAFT_262439) or (THAPSDRAFT_1429) or (THAPSDRAFT_24891) or (THAPSDRAFT_11779) or (THAPSDRAFT_22757) or (THAPSDRAFT_268196) or (THAPSDRAFT_1005) or (THAPSDRAFT_268872) or (THAPSDRAFT_23878) or (THAPS_10979) or (THAPSDRAFT_25824) or (THAPSDRAFT_4138) or (THAPS_23587) | -
RXN-20617 | 3 S-adenosyl-L-methionine + a [histone H3]-L-lysine-9 -> 3 S-adenosyl-L-homocysteine + a [histone H3] N6,N6,N6-trimethyl-L-lysine-9 + 3 H+ | cytosol | - | (THAPS_10979) or (THAPS_35510) or (THAPSDRAFT_6383) or (THAPSDRAFT_8778) or (THAPSDRAFT_264323) or (THAPSDRAFT_11779) or (THAPSDRAFT_261387) or (THAPSDRAFT_14655) or (THAPS_7322) or (THAPSDRAFT_25824) or (THAPSDRAFT_263816) or (THAPS_35531 and THAPSDRAFT_35182) or (THAPSDRAFT_11106) or (THAPSDRAFT_268872) or (THAPSDRAFT_23725) or (THAPSDRAFT_4138) or (THAPS_23587) or (THAPSDRAFT_269843) or (THAPSDRAFT_18662 and THAPSDRAFT_18076) or (THAPS_263284) or (THAPSDRAFT_15638) or (THAPSDRAFT_bd1869) or (THAPSDRAFT_bd721) or (THAPSDRAFT_261876) or (THAPS_263284 and THAPSDRAFT_6595) or (THAPSDRAFT_6253) or (THAPSDRAFT_262439) or (THAPSDRAFT_1429) or (THAPSDRAFT_24891) or (THAPSDRAFT_22757) or (THAPSDRAFT_268196) or (THAPSDRAFT_1005) or (THAPSDRAFT_23878) | -
RXN-20618 | a [histone H3]-L-lysine-27 + 3 S-adenosyl-L-methionine -> 3 S-adenosyl-L-homocysteine + 3 H+ + a [histone H3] N6,N6,N6-trimethyl-L-lysine-27 | cytosol | - | (THAPSDRAFT_264323) or (THAPSDRAFT_14655) or (THAPSDRAFT_23725) or (THAPSDRAFT_263816) or (THAPS_7322) or (THAPSDRAFT_18662 and THAPSDRAFT_18076) or (THAPSDRAFT_6383) or (THAPSDRAFT_261387) or (THAPS_263284) or (THAPSDRAFT_15638) or (THAPSDRAFT_bd1869) or (THAPSDRAFT_bd721) or (THAPS_35531 and THAPSDRAFT_35182) or (THAPSDRAFT_8778) or (THAPSDRAFT_261876) or (THAPSDRAFT_269843) or (THAPSDRAFT_11106) or (THAPS_263284 and THAPSDRAFT_6595) or (THAPSDRAFT_6253) or (THAPS_35510) or (THAPSDRAFT_262439) or (THAPSDRAFT_1429) or (THAPSDRAFT_24891) or (THAPSDRAFT_11779) or (THAPSDRAFT_22757) or (THAPSDRAFT_268196) or (THAPSDRAFT_1005) or (THAPSDRAFT_268872) or (THAPSDRAFT_23878) or (THAPSDRAFT_25824) or (THAPS_10979) or (THAPSDRAFT_4138) or (THAPS_23587) | -
RXN-20620 | 3 S-adenosyl-L-methionine + a [histone H3]-L-lysine-79 -> 3 S-adenosyl-L-homocysteine + a [histone H3] N6,N6,N6-trimethyl-L-lysine-79 + 3 H+ | cytosol | - | (THAPSDRAFT_264323) or (THAPSDRAFT_18662 and THAPSDRAFT_18076) or (THAPS_263284) or (THAPSDRAFT_6383) or (THAPSDRAFT_bd1869) or (THAPSDRAFT_8778) or (THAPSDRAFT_14655) or (THAPS_7322) or (THAPSDRAFT_261387) or (THAPSDRAFT_263816) or (THAPSDRAFT_4138) or (THAPSDRAFT_11106) or (THAPS_23587) or (THAPS_10979) or (THAPSDRAFT_269843) or (THAPSDRAFT_23725) or (THAPSDRAFT_15638) or (THAPSDRAFT_bd721) or (THAPS_35531 and THAPSDRAFT_35182) or (THAPSDRAFT_261876) or (THAPS_263284 and THAPSDRAFT_6595) or (THAPSDRAFT_6253) or (THAPS_35510) or (THAPSDRAFT_262439) or (THAPSDRAFT_1429) or (THAPSDRAFT_24891) or (THAPSDRAFT_11779) or (THAPSDRAFT_22757) or (THAPSDRAFT_268196) or (THAPSDRAFT_1005) or (THAPSDRAFT_268872) or (THAPSDRAFT_23878) or (THAPSDRAFT_25824) | -
sphingosine kinase | a phytosphingosine + ATP -> a phytosphingosine 1-phosphate + ADP + H+ | cytosol | - | THAPSDRAFT_21109 | -
RXN-20669 | 2-hydroxy-dADP + H2O -> 2-hydroxy-dAMP + phosphate + H+ | cytosol | - | THAPSDRAFT_262610 | -
RXN-20687 | a reduced glutaredoxin + an organic hydroperoxide -> an oxidized glutaredoxin + H2O + an alcohol | cytosol | - | (THAPSDRAFT_1936) or (THAPSDRAFT_270374) or (THAPSDRAFT_bd1013) or (THAPSDRAFT_270261) or (THAPSDRAFT_18089) | -
RXN-20690 | a [lipoyl-carrier protein]-N6-[(R)-dihydrolipoyl]-L-lysine + an organic hydroperoxide -> a [lipoyl-carrier protein]-N6-[(R)-lipoyl]-L-lysine + H2O + an alcohol | cytosol | - | (THAPSDRAFT_bd1013) or (THAPSDRAFT_270374) or (THAPSDRAFT_1936) or (THAPSDRAFT_270261) or (THAPSDRAFT_18089) | -
RXN-20768 | NADH + H+ + 2 a siderophore-bound Fe(III) -> 2 a siderophore + NAD+ + 2 Fe2+ | cytosol | - | (THAPSDRAFT_25813) or (THAPSDRAFT_260785 and THAPSDRAFT_261641) | -
RXN-20868 | ATP [cytosol] + an oligomycin [cytosol] + H2O [cytosol] -> ADP [cytosol] + phosphate [cytosol] + an oligomycin [extracellular] | several | - | THAPSDRAFT_36837 | -
RXN-20894 | ampicillin + H2O -> (4S)-2-[(S)-[(2R)-2-amino-2-phenylacetamido](carboxylato)methyl]-5,5-dimethyl-1,3-thiazolidine-4-carboxylate + H+ | cytosol | - | THAPSDRAFT_6248 | -
FADH-2,4-dienoyl-CoA reductase | a (2E,4E)-2,4-dienoyl-CoA + NADPH + H+ -> a (2E)-2-enoyl-CoA + NADP+ | cytosol | - | (THAPSDRAFT_bd1689 and THAPSDRAFT_35810 and THAPSDRAFT_264341) or (THAPSDRAFT_24211) or (THAPSDRAFT_262229 and THAPSDRAFT_35810 and THAPSDRAFT_bd1689 and THAPSDRAFT_264341) | -
FADH-2,4-dienoyl-CoA reductase | a (2E,4Z)-2,4-dienoyl-CoA + NADPH + H+ -> a (2E)-2-enoyl-CoA + NADP+ | cytosol | - | (THAPSDRAFT_bd1689 and THAPSDRAFT_35810 and THAPSDRAFT_264341) or (THAPSDRAFT_24211) or (THAPSDRAFT_262229 and THAPSDRAFT_35810 and THAPSDRAFT_bd1689 and THAPSDRAFT_264341) | -
pyruvate dehydrogenase | hydroxypyruvate + CoA + NAD+ -> glycolyl-CoA + CO2 + NADH | cytosol | - | (THAPSDRAFT_8778) or (THAPSDRAFT_1225) or (THAPSDRAFT_38957) or (THAPSDRAFT_268374) | -
carnitine acetyl transferase | glycolyl-CoA + L-carnitine <-> O-glycolyl-L-carnitine + CoA | cytosol | - | (THAPSDRAFT_31762) or (THAPSDRAFT_13065) or (THAPSDRAFT_31362) | -
RXN-21230 | a 6,7-dihydropteridine -> a 7,8-dihydropteridine | cytosol | - | - | -
RXN-21266 | a purine base lesion in DNA + H2O -> a [DNA]-nucleotide-3'-phosphate + a 5'-phospho-[DNA] + 4-oxo-2-pentenal + a modified nucleobase | cytosol | - | (THAPSDRAFT_28049) or (THAPSDRAFT_24744) or (THAPS_17262) or (THAPSDRAFT_18104) | -
RXN-21287 | chlorophyllide a2 + 2 dioxygen + 2 NADPH + 2 H+ -> chlorophyllide b2 + 3 H2O + 2 NADP+ | cytosol | - | THAPSDRAFT_bd783 | -
nadh-ubiquinone oxidoreductase | menaquinone-9 [cytosol] + 5 H+ [cytosol] + NADH [cytosol] -> 4 H+ [extracellular] + menaquinol-9 [cytosol] + NAD+ [cytosol] | several | - | (THAPSDRAFT_264347) or (THAPSDRAFT_29850) or (THAPSDRAFT_25246) or (THAPSDRAFT_25692) or (THAPSDRAFT_264905) or (THAPSDRAFT_38602) or (THAPS_35642) or (THAPSDRAFT_26002) or (THAPSDRAFT_31932) or (THAPSDRAFT_38261) or (THAPSDRAFT_687) or (THAPSDRAFT_34739) or (THAPSDRAFT_38312 and THAPSDRAFT_6361) or (THAPS_6704) or (THAPSDRAFT_34357) or (THAPSDRAFT_8838) or (THAPSDRAFT_4452) or (THAPSDRAFT_24132) or (THAPSDRAFT_735) or (THAPSDRAFT_23249) or (THAPSDRAFT_21599) or (THAPSDRAFT_2454) or (THAPSDRAFT_36673) or (THAPSDRAFT_24653) or (THAPSDRAFT_18846) | -
RXN-21417 | glutaramate + H2O -> glutarate + ammonium | cytosol | - | (THAPSDRAFT_24614) or (THAPSDRAFT_28148) or (THAPSDRAFT_27101) | -
RXN-21546 | menaquinone-9 + NADH + H+ -> menaquinol-9 + NAD+ | cytosol | - | (THAPSDRAFT_36673) or (THAPSDRAFT_687) or (THAPSDRAFT_38312 and THAPSDRAFT_6361) or (THAPSDRAFT_38602) | -
RXN-21756 | a (3S)-3-hydroxy-2-methylacyl-CoA + NAD+ -> a 2-methyl-3-oxoacyl-CoA + NADH + H+ | cytosol | - | THAPSDRAFT_264109 | -
probable aspartyl aminopeptidase | angiotensin-2 + H2O -> angiotensin-3 + L-aspartate | cytosol | - | (THAPSDRAFT_32859 and THAPSDRAFT_34170) or (THAPSDRAFT_1622) | -
RXN-22012 | NADP+ + corticosterone <-> 11-dehydrocorticosterone + NADPH + H+ | cytosol | - | THAPSDRAFT_3192 | -
RXN-22185 | arachidonoyl-CoA + L-carnitine -> O-arachidonyl-L-carnitine + CoA | cytosol | - | (THAPSDRAFT_2157) or (THAPSDRAFT_2092) | -
RXN-22287 | hydrosulfide <-> S2- + H+ | cytosol | - | - | -
RXN-22316 | arsenite <-> arsenite2- + H+ | cytosol | - | - | -
RXN-22317 | arsenite2- <-> arsenite3- + H+ | cytosol | - | - | -
RXN-22328 | antimonous acid <-> antimonite + 3 H+ | cytosol | - | - | -
RXN-22383 | ATP [cytosol] + a penicillin [cytosol] + H2O [cytosol] -> ADP [cytosol] + a penicillin [extracellular] + phosphate [cytosol] + H+ [cytosol] | several | - | THAPSDRAFT_36837 | -
RXN-22384 | ATP [cytosol] + a macrolide antibiotic [cytosol] + H2O [cytosol] -> ADP [cytosol] + a macrolide antibiotic [extracellular] + phosphate [cytosol] + H+ [cytosol] | several | - | THAPSDRAFT_36837 | -
RXN-22388 | dihydrogen phosphate <-> phosphate + H+ | cytosol | - | - | -